Vitamin B6 metabolism - Amycolatopsis sp. FBCC-B4732
KEGG pathway aprt00750
Organism: Amycolatopsis sp. FBCC-B4732 (Prokaryotes > Bacteria > Actinomycetota > Amycolatopsis)
Projected from a reference pathway through KEGG orthologs, so not all of it need apply to this organism.
Only part of this genome's gene assignments is listed here.
Class: Metabolism > Metabolism of cofactors and vitamins

## Reactions
* 2-Oxo-3-hydroxy-4-phosphobutanoate <=> O-Phospho-4-hydroxy-L-threonine. O-Phospho-4-hydroxy-L-threonine + 2-Oxoglutarate <=> 2-Oxo-3-hydroxy-4-phosphobutanoate + L-Glutamate (R05085, EC 2.6.1.52). Catalysed by phosphoserine aminotransferase: serC (MUY14_41470).
* D-Ribose 5-phosphate + D-Glyceraldehyde 3-phosphate + L-Glutamine => Pyridoxal phosphate. D-Ribose 5-phosphate + D-Glyceraldehyde 3-phosphate + L-Glutamine <=> Pyridoxal phosphate + L-Glutamate + 3 H2O + Orthophosphate (R10089, EC 4.3.3.6). Catalysed by pyridoxal 5'-phosphate synthase pdxS subunit: pdxS (MUY14_16725); pyridoxal 5'-phosphate synthase pdxT subunit: pdxT (MUY14_16700).
* O-Phospho-4-hydroxy-L-threonine => 4-Hydroxy-L-threonine. O-Phospho-4-hydroxy-L-threonine + H2O <=> 4-Hydroxy-L-threonine + Orthophosphate (R05086, EC 4.2.3.1). Catalysed by threonine synthase: MUY14_13985, thrC (MUY14_45210).

## Modules complete in this genome
* Pyridoxal phosphate biosynthesis, R5P + glyceraldehyde-3P + glutamine => pyridoxal-P (M00916)
